Glucosinolate biosynthesis in an organism or community that the file does not name
Subsystem of 1496.2358.PATRIC.KEGGprot.bhi (csbl/cdifficile_diet_interactions), a genome-scale metabolic model of an organism or community that the file does not name. It holds 6 reactions and 1 gene.
The model file names no subsystems; reactions are grouped by the subsystem or pathway that their identifiers have in BiGG, VMH, KEGG or MetaCyc, so a group may be only a fragment of its pathway.
Gene identifiers with a prefix, such as cdf:CD630_09900, appear to be sequence matches in KEGG and can belong to other species.

- 2-(2'-Methylthio)ethylmalate <-> 3-(2'-Methylthio)ethylmalate in the cytosol. 2-(2'-methylthio)ethylmalate hydroxymutase (EC 5.4.4.-), encoded by cdf:CD630_09900.
- 2-(7'-Methylthio)heptylmalate <-> 3-(7'-Methylthio)heptylmalate in the cytosol. 2-(3'-methylthio)heptylmalate hydroxymutase (EC 5.4.4.-), encoded by cdf:CD630_09900.
- 2-(4'-Methylthio)butylmalate <-> 3-(4'-Methylthio)butylmalate in the cytosol. 2-(3'-methylthio)butylmalate hydroxymutase (EC 5.4.4.-), encoded by cdf:CD630_09900.
- 2-(5'-Methylthio)pentylmalate <-> 3-(5'-Methylthio)pentylmalate in the cytosol. 2-(3'-methylthio)pentylmalate hydroxymutase (EC 5.4.4.-), encoded by cdf:CD630_09900.
- 2-(6'-Methylthio)hexylmalate <-> 3-(6'-Methylthio)hexylmalate in the cytosol. 2-(3'-methylthio)hexylmalate hydroxymutase (EC 5.4.4.-), encoded by cdf:CD630_09900.
- 2-(3'-Methylthio)propylmalate <-> 3-(3'-Methylthio)propylmalate in the cytosol. 2-(3'-methylthio)propylmalate hydroxymutase (EC 5.4.4.-), encoded by cdf:CD630_09900.